# Tryptophan metabolism - Flavobacterium sp. CFS9
KEGG pathway flq00380
Organism: Flavobacterium sp. CFS9 (Prokaryotes > Bacteria > Bacteroidota > Flavobacterium)
Derived from the reference map by orthology, which does not show that the pathway is active here.
Only part of this genome's gene assignments is listed here.
Class: Metabolism > Amino acid metabolism

## Reactions
3-Hydroxy-L-kynurenine => 3-Hydroxyanthranilate. 3-Hydroxy-L-kynurenine + H2O <=> 3-Hydroxyanthranilate + L-Alanine (R02668, EC 3.7.1.3). Catalysed by kynureninase: kynU (CFS9_11090).
3-Hydroxyanthranilate => Cinnavalininate. 2 3-Hydroxyanthranilate + 4 Oxygen <=> Cinnavalininate + 2 Superoxide + 2 Hydrogen peroxide + 2 H+ (R02670, EC 1.11.1.21). Catalysed by catalase-peroxidase: katG (CFS9_29230).
Indolepyruvate => Indole-3-acetaldehyde. Indolepyruvate <=> Indole-3-acetaldehyde + CO2 (R01974, EC 4.1.1.74). Catalysed by indolepyruvate decarboxylase: CFS9_24910.
Indole-3-acetaldehyde => Indole-3-acetate. Indole-3-acetaldehyde + NAD+ + H2O <=> Indole-3-acetate + NADH + H+ (R02678, EC 1.2.1.3). Catalysed by aldehyde dehydrogenase (NAD+): CFS9_02090.
L-Formylkynurenine => Formylanthranilate. L-Formylkynurenine + H2O <=> Formylanthranilate + L-Alanine (R03936, EC 3.7.1.3). Catalysed by kynureninase: kynU.
L-Kynurenine => Anthranilate. L-Kynurenine + H2O <=> Anthranilate + L-Alanine (R00987, EC 3.7.1.3). Catalysed by kynureninase: kynU.
2-Oxoadipate => Glutaryl-CoA. 2-Oxoadipate + CoA + NAD+ <=> Glutaryl-CoA + CO2 + NADH + H+ (R01933, EC 1.2.1.-). Catalysed by dihydrolipoyl dehydrogenase: lpdA_1 (CFS9_01750), lpdA_2 (CFS9_27150).
5-Hydroxyindoleacetaldehyde => 5-Hydroxyindoleacetate. 5-Hydroxyindoleacetaldehyde + NAD+ + H2O <=> 5-Hydroxyindoleacetate + H+ + NADH (R04903, EC 1.2.1.3). Catalysed by aldehyde dehydrogenase (NAD+): CFS9_02090.
